A KEGG organism pathway
Organism: Corynebacterium pseudotuberculosis 1/06-A (Prokaryotes > Bacteria > Actinomycetota > Corynebacterium)
Derived from the reference map by orthology, which does not show that the pathway is active here.

## Genes
  rnc (Cp106_1316): Ribonuclease III [K03685; EC 3.1.26.3]
  orn (Cp106_1593): Oligoribonuclease [K13288; EC 3.1.-.-]

The pathway described above: Ribosome biogenesis in eukaryotes - Corynebacterium pseudotuberculosis 1/06-A
KEGG pathway cod03008
Class: Genetic Information Processing > Translation

Ribosomes are the cellular factories responsible for making proteins. In eukaryotes, ribosome biogenesis involves the production and correct assembly of four rRNAs and about 80 ribosomal proteins. It requires hundreds of factors not present in the mature particle. In the absence of these proteins, ribosome biogenesis is stalled and cell growth is terminated even under optimal growth conditions. The primary pre-rRNA transcript is assembled into the 90S pre-ribosome, which contains both 40S and 60S assembly factors. Within this complex, the pre-rRNA is cleaved. pre-60S ribosomes are subjected to several sequential processing steps in the nucleoplasm involving numerous assembly intermediates before it is exported to the cytoplasm and matured into the 60S ribosomal subunit. The pre-40S ribosome is matured to the small ribosomal subunit in the cytoplasm by cleavage.
